One subsystem of 36809.583 (emmamglass/ProbioticsAndWomensHealth), a genome-scale metabolic model of Mycobacteroides abscessus: 11 reactions and 11 genes.
The model file names no subsystems; reactions are grouped by the subsystem or pathway that their identifiers have in BiGG, VMH, KEGG or MetaCyc, so a group may be only a fragment of its pathway.
Identifiers like sbr:SY1_23010 are KEGG genes, often of other species, which seem to stand in for this genome's matching genes.

reaction | equation | compartment | EC | gene rule | PMID
3,4-Dihydroxy-2-butanone 4-phosphate synthase | D-Ribulose5-phosphate → 3-4-dihydroxy-2-butanone4-phosphate + Formate + H+ | cytosol | 4.1.99.12 | mab:MAB_2796c | -
5-amino-6-(D-ribitylamino)uracil butanedionetransferase | 4--1-D-Ribitylamino-5-aminouracil + 3-4-dihydroxy-2-butanone4-phosphate → 6-7-Dimethyl-8--1-D-ribityllumazine + 2 H2O + Phosphate + H+ | cytosol | 2.5.1.78 | mab:MAB_2795c | -
6,7-Dimethyl-8-(1-D-ribityl)lumazine:6,7-dimethyl-8-(1-D-ribityl) | H+ + 2 6-7-Dimethyl-8--1-D-ribityllumazine → Riboflavin + 4--1-D-Ribitylamino-5-aminouracil | cytosol | 2.5.1.9 | mab:MAB_2797c | -
ATP:riboflavin 5'-phosphotransferase | Riboflavin + ATP ⇌ ADP + FMN | cytosol | 2.7.1.26 | mab:MAB_3109c or sbr:SY1_23010 or clo:HMPREF0868_0253 | -
ATP:FMN adenylyltransferase | ATP + FMN → PPi + FAD | cytosol | 2.7.7.2 | mab:MAB_3109c or sbr:SY1_23010 or clo:HMPREF0868_0253 | -
Fmn Hydrolase | H2O + FMN → Phosphate + H+ + Riboflavin | cytosol | 3.1.3.-, 3.1.3.102, 3.1.3.2 | mabl:MMASJCM_1864 | -
GTP 7,8-8,9-dihydrolase (diphosphate-forming) | 3 H2O + GTP → 2,5-Diamino-6-(5'-phosphoribosylamino)-4-pyrimidineone + PPi + Formate + 3 H+ | cytosol | 3.5.4.25 | mab:MAB_2796c or arn:CGK93_10245 | -
2,5-Diamino-6-hydroxy-4-(5-phosphoribosylamino)-pyrimidine 2-aminohydrolase | H2O + H+ + 2,5-Diamino-6-(5'-phosphoribosylamino)-4-pyrimidineone → 5-Amino-6--5-phosphoribosylaminouracil + NH3 | cytosol | 3.5.4.26 | mab:MAB_2808c | -
5-Amino-6-(5-Phosphoribitylamino)Uracil:Nadp+ 1'-Oxidoreductase | 5-Amino-6--5-phosphoribitylaminouracil + NADP ⇌ NADPH + H+ + 5-Amino-6--5-phosphoribosylaminouracil | cytosol | 1.1.1.193 | mab:MAB_2808c or sco:SCO6058 | -
5-amino-6-(5-phosphoribitylamino)uracil phosphatase | H2O + 5-Amino-6--5-phosphoribitylaminouracil → Phosphate + 4--1-D-Ribitylamino-5-aminouracil | cytosol | 3.1.3.-, 3.1.3.104 | lys:LBYS11_03475 or mabl:MMASJCM_1864 | -
Hydroquinone:oxygen oxidoreductase | O2 + 2 Quinol → 2 Chinone + 2 H2O | cytosol | 1.14.18.1 | - | -

Subsystem: Riboflavin metabolism